Hyphomicrobium-nitrativorans (paromita98/RECONSTRUCTION-OF-GENOME-SCALE-METABOLIC-MODEL): methylglyoxal degradation I
Organism: Hyphomicrobium nitrativorans
3 reactions and 2 genes.

- H2O + (R)-S-Lactoylglutathione → H+ + GSH + D-Lactate in the cytosol. (R)-S-Lactoylglutathione hydrolase (EC 3.1.2.6, 3.1.2.8), encoded by NC_022997_1_1896479_1897087 or NC_022997_1_621625_622380.
- (R)-S-Lactoylglutathione ⇌ GSH + 2-Oxopropanal in the cytosol. (R)-S-Lactoylglutathione methylglyoxal-lyase (isomerizing) (EC 4.4.1.5), no gene assigned.
- H2O + S-(2-Hydroxyacyl)glutathione → GSH + 2-Hydroxy carboxylate in the cytosol. S-(2-Hydroxyacyl)glutathione hydrolase (EC 3.1.2.6, 3.1.2.8), encoded by NC_022997_1_1896479_1897087 or NC_022997_1_621625_622380.